Peptidoglycan biosynthesis - Pandoraea pnomenusa 3kgm
KEGG pathway ppk00550
Organism: Pandoraea pnomenusa 3kgm (Prokaryotes > Bacteria > Betaproteobacteria > Pandoraea)
Derived from the reference map by orthology, which does not show that the pathway is active here.
Class: Metabolism > Glycan biosynthesis and metabolism

Reactions
* UDP-N-acetyl-alpha-D-glucosamine => UDP-N-acetyl-3-(1-carboxyvinyl)-D-glucosamine. Phosphoenolpyruvate + UDP-N-acetyl-alpha-D-glucosamine <=> UDP-N-acetyl-3-(1-carboxyvinyl)-D-glucosamine + Orthophosphate (R00660, EC 2.5.1.7). Catalysed by UDP-N-acetylglucosamine 1-carboxyvinyltransferase: U875_00595, U875_03210.
* UDP-N-acetyl-3-(1-carboxyvinyl)-D-glucosamine => UDP-N-acetylmuramate. UDP-N-acetylmuramate + NAD+ <=> UDP-N-acetyl-3-(1-carboxyvinyl)-D-glucosamine + NADH + H+ (R03191, EC 1.3.1.98). Catalysed by UDP-N-acetylmuramate dehydrogenase: U875_04150.
* UDP-N-acetylmuramate => UDP-N-acetylmuramoyl-L-alanine. ATP + UDP-N-acetylmuramate + L-Alanine <=> ADP + Orthophosphate + UDP-N-acetylmuramoyl-L-alanine (R03193, EC 6.3.2.8). Catalysed by UDP-N-acetylmuramate--alanine ligase: murC (U875_01555).
* UDP-N-acetylmuramoyl-L-alanine => UDP-N-acetylmuramoyl-L-alanyl-D-glutamate. ATP + UDP-N-acetylmuramoyl-L-alanine + D-Glutamate <=> ADP + Orthophosphate + UDP-N-acetylmuramoyl-L-alanyl-D-glutamate (R02783, EC 6.3.2.9). Catalysed by UDP-N-acetylmuramoylalanine--D-glutamate ligase: U875_01540.
* UDP-N-acetylmuramoyl-L-alanyl-gamma-D-glutamyl-L-lysine + D-Alanyl-D-alanine => UDPMurNAc(oyl-L-Ala-D-gamma-Glu-L-Lys-D-Ala-D-Ala). ATP + UDP-N-acetylmuramoyl-L-alanyl-gamma-D-glutamyl-L-lysine + D-Alanyl-D-alanine <=> ADP + Orthophosphate + UDPMurNAc(oyl-L-Ala-D-gamma-Glu-L-Lys-D-Ala-D-Ala) (R04573, EC 6.3.2.10). Catalysed by UDP-N-acetylmuramoyl-tripeptide--D-alanyl-D-alanine ligase: U875_01530.
* UDPMurNAc(oyl-L-Ala-D-gamma-Glu-L-Lys-D-Ala-D-Ala) + di-trans,poly-cis-Undecaprenyl phosphate => MurAc(oyl-L-Ala-D-gamma-Glu-L-Lys-D-Ala-D-Ala)-diphospho-undecaprenol. UDPMurNAc(oyl-L-Ala-D-gamma-Glu-L-Lys-D-Ala-D-Ala) + di-trans,poly-cis-Undecaprenyl phosphate <=> UMP + MurAc(oyl-L-Ala-D-gamma-Glu-L-Lys-D-Ala-D-Ala)-diphospho-undecaprenol (R05629, EC 2.7.8.13). Catalysed by phospho-N-acetylmuramoyl-pentapeptide-transferase: U875_01535.
* MurAc(oyl-L-Ala-D-gamma-Glu-L-Lys-D-Ala-D-Ala)-diphospho-undecaprenol => Undecaprenyl-diphospho-N-acetylmuramoyl-(N-acetylglucosamine)-L-alanyl-gamma-D-glutamyl-L-lysyl-D-alanyl-D-alanine. MurAc(oyl-L-Ala-D-gamma-Glu-L-Lys-D-Ala-D-Ala)-diphospho-undecaprenol + UDP-N-acetyl-alpha-D-glucosamine <=> Undecaprenyl-diphospho-N-acetylmuramoyl-(N-acetylglucosamine)-L-alanyl-gamma-D-glutamyl-L-lysyl-D-alanyl-D-alanine + UDP (R05662, EC 2.4.1.227). Catalysed by UDP-N-acetylglucosamine--N-acetylmuramyl-(pentapeptide) pyrophosphoryl-undecaprenol N-acetylglucosamine transferase: U875_01550.
* UDP-N-acetylmuramoyl-L-alanyl-D-glutamate => UDP-N-acetylmuramoyl-L-alanyl-gamma-D-glutamyl-meso-2,6-diaminopimelate. ATP + UDP-N-acetylmuramoyl-L-alanyl-D-glutamate + meso-2,6-Diaminoheptanedioate <=> ADP + Orthophosphate + UDP-N-acetylmuramoyl-L-alanyl-gamma-D-glutamyl-meso-2,6-diaminopimelate (R02788, EC 6.3.2.13). Catalysed by UDP-N-acetylmuramoyl-L-alanyl-D-glutamate--2,6-diaminopimelate ligase: U875_01525.
* UDP-N-acetylmuramoyl-L-alanyl-gamma-D-glutamyl-meso-2,6-diaminopimelate + D-Alanyl-D-alanine => UDP-N-acetylmuramoyl-L-alanyl-D-glutamyl-6-carboxy-L-lysyl-D-alanyl-D-alanine. ATP + UDP-N-acetylmuramoyl-L-alanyl-gamma-D-glutamyl-meso-2,6-diaminopimelate + D-Alanyl-D-alanine <=> ADP + Orthophosphate + UDP-N-acetylmuramoyl-L-alanyl-D-glutamyl-6-carboxy-L-lysyl-D-alanyl-D-alanine (R04617, EC 6.3.2.10). Catalysed by UDP-N-acetylmuramoyl-tripeptide--D-alanyl-D-alanine ligase: U875_01530.
* UDP-N-acetylmuramoyl-L-alanyl-D-glutamyl-6-carboxy-L-lysyl-D-alanyl-D-alanine + di-trans,poly-cis-Undecaprenyl phosphate => Undecaprenyl-diphospho-N-acetylmuramoyl-L-alanyl-D-glutamyl-meso-2,6-diaminopimeloyl-D-alanyl-D-alanine. UDP-N-acetylmuramoyl-L-alanyl-D-glutamyl-6-carboxy-L-lysyl-D-alanyl-D-alanine + di-trans,poly-cis-Undecaprenyl phosphate <=> UMP + Undecaprenyl-diphospho-N-acetylmuramoyl-L-alanyl-D-glutamyl-meso-2,6-diaminopimeloyl-D-alanyl-D-alanine (R05630, EC 2.7.8.13). Catalysed by phospho-N-acetylmuramoyl-pentapeptide-transferase: U875_01535.
* Undecaprenyl-diphospho-N-acetylmuramoyl-L-alanyl-D-glutamyl-meso-2,6-diaminopimeloyl-D-alanyl-D-alanine => Undecaprenyl-diphospho-N-acetylmuramoyl-(N-acetylglucosamine)-L-alanyl-D-glutamyl-meso-2,6-diaminopimeloyl-D-alanyl-D-alanine. Undecaprenyl-diphospho-N-acetylmuramoyl-L-alanyl-D-glutamyl-meso-2,6-diaminopimeloyl-D-alanyl-D-alanine + UDP-N-acetyl-alpha-D-glucosamine <=> Undecaprenyl-diphospho-N-acetylmuramoyl-(N-acetylglucosamine)-L-alanyl-D-glutamyl-meso-2,6-diaminopimeloyl-D-alanyl-D-alanine + UDP (R05032, EC 2.4.1.227). Catalysed by UDP-N-acetylglucosamine--N-acetylmuramyl-(pentapeptide) pyrophosphoryl-undecaprenol N-acetylglucosamine transferase: U875_01550.
* UDP-N-acetyl-3-(1-carboxyvinyl)-D-glucosamine => UDP-N-acetylmuramate. UDP-N-acetylmuramate + NADP+ <=> UDP-N-acetyl-3-(1-carboxyvinyl)-D-glucosamine + NADPH + H+ (R03192, EC 1.3.1.98). Catalysed by UDP-N-acetylmuramate dehydrogenase: U875_04150.
* D-Alanine <=> D-Alanyl-D-alanine. ATP + 2 D-Alanine <=> ADP + Orthophosphate + D-Alanyl-D-alanine (R01150, EC 6.3.2.4). Catalysed by D-alanine-D-alanine ligase: U875_01560.
* trans,trans-Farnesyl diphosphate => di-trans,poly-cis-Undecaprenyl diphosphate. trans,trans-Farnesyl diphosphate + 8 Isopentenyl diphosphate <=> di-trans,poly-cis-Undecaprenyl diphosphate + 8 Diphosphate (R06447, EC 2.5.1.31). Catalysed by undecaprenyl diphosphate synthase: U875_13025.
* di-trans,poly-cis-Undecaprenyl diphosphate => di-trans,poly-cis-Undecaprenyl phosphate. di-trans,poly-cis-Undecaprenyl diphosphate + H2O <=> di-trans,poly-cis-Undecaprenyl phosphate + Orthophosphate (R05627, EC 3.6.1.27). Catalysed by undecaprenyl-diphosphatase: U875_02850, U875_23305; undecaprenyl-diphosphatase: U875_08030, U875_18180.

Other genes on the map
* U875_02225: peptidoglycan transglycosylase [K03814; EC 2.4.99.28]
* U875_00425: penicillin-binding protein [K05366; EC 2.4.99.28, 3.4.16.4]
* U875_09795: penicillin-binding protein [K05366; EC 2.4.99.28, 3.4.16.4]
* U875_23680: penicillin-binding protein [K05367; EC 2.4.99.28]
* U875_01545: cell division protein FtsW [K03588; EC 2.4.99.28]
* U875_22705: ADP-ribosylglycohydrolase [K05837; EC 2.4.99.28]
* U875_01520: cell division protein [K03587; EC 3.4.16.4]
* U875_06710: cell division protein [K03587; EC 3.4.16.4]
* U875_21395: cytochrome C550 [K07258; EC 3.4.16.4]
* U875_06000: hypothetical protein [K07259; EC 3.4.16.4, 3.4.21.-]
